Glycolysis / Gluconeogenesis in Arabidopsis thaliana
Subsystem of Arabidopsis_thaliana_SEED_model (SysBioInra/RBApy), a genome-scale metabolic model of Arabidopsis thaliana. It holds 45 reactions and 92 genes.
The model file names no subsystems; reactions are grouped by the subsystem or pathway that their identifiers have in BiGG, VMH, KEGG or MetaCyc, so a group may be only a fragment of its pathway.

1. pyruvate thiamin diphosphate acetaldehydetransferase decarboxylating d0 (rxn00011_d0), EC 1.2.4.1, 2.2.1.6, 4.1.1.1
   Pyruvate + TPP + H+ -> CO2 + 2-Hydroxyethyl-ThPP  (stroma_0)
   Genes: (IAR4 [AT1G24180.1] or E1 ALPHA [AT1G59900.1] or PDH-E1 ALPHA [AT1G01090.1]) or (PDH-E1 BETA [AT1G30120.1] or MAB1 [AT5G50850.1] or AT2G34590 [AT2G34590.1])

2. pyruvate thiamin diphosphate acetaldehydetransferase decarboxylating m0 (rxn00011_m0), EC 1.2.4.1, 2.2.1.6, 4.1.1.1
   Pyruvate + TPP + H+ -> CO2 + 2-Hydroxyethyl-ThPP  (mitochondria_0)
   Genes: (IAR4 [AT1G24180.1] or E1 ALPHA [AT1G59900.1] or PDH-E1 ALPHA [AT1G01090.1]) or (PDH-E1 BETA [AT1G30120.1] or MAB1 [AT5G50850.1] or AT2G34590 [AT2G34590.1])

3. ATP pyruvate 2 O phosphotransferase d0 (rxn00148_d0), EC 2.7.1.40
   ATP + Pyruvate <-> ADP + Phosphoenolpyruvate + H+  (stroma_0)
   Genes: AT3G25960 [AT3G25960.1] or AT5G56350 [AT5G56350.1] or AT5G08570 [AT5G08570.1] or AT3G55810 [AT3G55810.1] or PKP-BETA1 [AT5G52920.1] or PKP-ALPHA [AT3G22960.1] or AT3G52990 [AT3G52990.1] or AT3G04050 [AT3G04050.1] or PKp3 [AT1G32440.1] or AT5G63680 [AT5G63680.1] or AT2G36580 [AT2G36580.1] or AT3G55650 [AT3G55650.1] or AT4G26390 [AT4G26390.1]

4. 2 phospho D glycerate hydro lyase phosphoenolpyruvate forming d0 (rxn00459_d0), EC 4.2.1.11
   2-Phospho-D-glycerate <-> H2O + Phosphoenolpyruvate  (stroma_0)
   Genes: ENO1 [AT1G74030.1] or LOS2 [AT2G36530.1] or ENOC [AT2G29560.1]

5. ATP oxaloacetate carboxy lyase transphosphorylatingphosphoenolpyruvate forming (rxn00247_c0), EC 4.1.1.49
   ATP + Oxaloacetate -> ADP + CO2 + Phosphoenolpyruvate  (cytosol_0)
   Genes: PCK2 [AT5G65690.1] or PCK1 [AT4G37870.1]

6. ATP pyruvate 2 O phosphotransferase (rxn00148_c0), EC 2.7.1.40
   ATP + Pyruvate <-> ADP + Phosphoenolpyruvate + H+  (cytosol_0)
   Genes: AT3G25960 [AT3G25960.1] or AT5G56350 [AT5G56350.1] or AT5G08570 [AT5G08570.1] or AT3G55810 [AT3G55810.1] or PKP-BETA1 [AT5G52920.1] or PKP-ALPHA [AT3G22960.1] or AT3G52990 [AT3G52990.1] or AT3G04050 [AT3G04050.1] or PKp3 [AT1G32440.1] or AT5G63680 [AT5G63680.1] or AT2G36580 [AT2G36580.1] or AT3G55650 [AT3G55650.1] or AT4G26390 [AT4G26390.1]

7. 2 phospho D glycerate hydro lyase phosphoenolpyruvate forming (rxn00459_c0), EC 4.2.1.11
   2-Phospho-D-glycerate <-> H2O + Phosphoenolpyruvate  (cytosol_0)
   Genes: ENO1 [AT1G74030.1] or LOS2 [AT2G36530.1] or ENOC [AT2G29560.1]

8. ATP oxaloacetate carboxy lyase transphosphorylatingphosphoenolpyruvate forming n0 (rxn00247_n0), EC 4.1.1.49
   ATP + Oxaloacetate -> ADP + CO2 + Phosphoenolpyruvate  (nucleus_0)
   Genes: PCK2 [AT5G65690.1] or PCK1 [AT4G37870.1]

9. 2 phospho D glycerate hydro lyase phosphoenolpyruvate forming n0 (rxn00459_n0), EC 4.2.1.11
   2-Phospho-D-glycerate <-> H2O + Phosphoenolpyruvate  (nucleus_0)
   Genes: ENO1 [AT1G74030.1] or LOS2 [AT2G36530.1] or ENOC [AT2G29560.1]

10. (S)-Lactate:NAD+ oxidoreductase (rxn00499_c0), EC 1.1.1.27
   NAD + L-Lactate <-> NADH + Pyruvate + H+  (cytosol_0)
   Genes: AT4G17260 [AT4G17260.1]

11. Acetaldehyde:NAD+ oxidoreductase (rxn00506_d0), EC 1.2.1.3, 1.2.1.5
   H2O + NAD + Acetaldehyde -> NADH + Acetate + 2 H+  (stroma_0)
   Genes: ALDH3H1 [AT1G44170.1] or ALDH2B7 [AT1G23800.1] or ALDH3F1 [AT4G36250.1] or ALDH2B4 [AT3G48000.1] or ALDH7B4 [AT1G54100.1] or ALDH3I1 [AT4G34240.1]

12. Acetate:CoA ligase (AMP-forming) (rxn00175_d0), EC 6.2.1.1
   ATP + CoA + Acetate -> PPi + AMP + Acetyl-CoA + H+  (stroma_0)
   Genes: ACS [AT5G36880.2]

13. Acetaldehyde:NAD+ oxidoreductase (rxn00506_m0), EC 1.2.1.3, 1.2.1.5
   H2O + NAD + Acetaldehyde -> NADH + Acetate + 2 H+  (mitochondria_0)
   Genes: ALDH3H1 [AT1G44170.1] or ALDH2B7 [AT1G23800.1] or ALDH3F1 [AT4G36250.1] or ALDH2B4 [AT3G48000.1] or ALDH7B4 [AT1G54100.1] or ALDH3I1 [AT4G34240.1]

14. Ethanol:NAD+ oxidoreductase (rxn00543_c0), EC 1.1.1.1, 1.1.1.71
   NAD + Ethanol <-> NADH + H+ + Acetaldehyde  (cytosol_0)
   Genes: CAD5 [AT4G34230.1] or ELI3-1 [AT4G37980.1] or CAD2 [AT2G21730.1] or ADH1 [AT1G77120.1] or CAD1 [AT1G72680.1] or CAD9 [AT4G39330.1] or ELI3-2 [AT4G37990.1] or ATCAD4 [AT3G19450.1] or CAD3 [AT2G21890.1] or CAD6 [AT4G37970.1]

15. Acetaldehyde:NAD+ oxidoreductase (rxn00506_c0), EC 1.2.1.3, 1.2.1.5
   H2O + NAD + Acetaldehyde -> NADH + Acetate + 2 H+  (cytosol_0)
   Genes: ALDH3H1 [AT1G44170.1] or ALDH2B7 [AT1G23800.1] or ALDH3F1 [AT4G36250.1] or ALDH2B4 [AT3G48000.1] or ALDH7B4 [AT1G54100.1] or ALDH3I1 [AT4G34240.1]

16. D glyceraldehyde 3 phosphate aldose ketose isomerase m0 (rxn00747_m0), EC 5.3.1.1
   Glyceraldehyde3-phosphate <-> Glycerone-phosphate  (mitochondria_0)
   Genes: TPI [AT3G55440.1] or TIM [AT2G21170.1]

17. D-Glyceraldehyde-3-phosphate:NAD+ oxidoreductase(phosphorylating) (rxn00781_m0), EC 1.2.1.12, 1.2.1.59
   NAD + Phosphate + Glyceraldehyde3-phosphate <-> NADH + H+ + 1,3-Bisphospho-D-glycerate  (mitochondria_0)
   Genes: GAPC2 [AT1G13440.1] or GAPCP-2 [AT1G16300.1] or GAPA [AT3G26650.1] or GAPCP-1 [AT1G79530.1] or GAPB [AT1G42970.1] or GAPC1 [AT3G04120.1] or GAPA-2 [AT1G12900.1]

18. D-Glyceraldehyde-3-phosphate:NAD+ oxidoreductase(phosphorylating) (rxn00781_n0), EC 1.2.1.12, 1.2.1.59
   NAD + Phosphate + Glyceraldehyde3-phosphate <-> NADH + H+ + 1,3-Bisphospho-D-glycerate  (nucleus_0)
   Genes: GAPC2 [AT1G13440.1] or GAPCP-2 [AT1G16300.1] or GAPA [AT3G26650.1] or GAPCP-1 [AT1G79530.1] or GAPB [AT1G42970.1] or GAPC1 [AT3G04120.1] or GAPA-2 [AT1G12900.1]

19. 2-Phospho-D-glycerate 2,3-phosphomutase (rxn01106_c0), EC 5.4.2.1, 5.4.2.11, 5.4.2.12
   2-Phospho-D-glycerate <-> 3-Phosphoglycerate  (cytosol_0)
   Genes: (AT3G30841 [AT3G30841.1] or iPGAM1 [AT1G09780.1] or iPGAM2 [AT3G08590.1] or AT4G09520 [AT4G09520.1]) or (AT3G30841 [AT3G30841.1] or iPGAM1 [AT1G09780.1] or iPGAM2 [AT3G08590.1] or AT4G09520 [AT4G09520.1])

20. ATP:3-phospho-D-glycerate 1-phosphotransferase (rxn01100_c0), EC 2.7.2.3
   ATP + 3-Phosphoglycerate <-> ADP + 1,3-Bisphospho-D-glycerate  (cytosol_0)
   Genes: PGK1 [AT3G12780.1] or PGK [AT1G79550.1] or AT1G56190 [AT1G56190.1]

21. D-Glyceraldehyde-3-phosphate:NAD+ oxidoreductase(phosphorylating) (rxn00781_c0), EC 1.2.1.12, 1.2.1.59
   NAD + Phosphate + Glyceraldehyde3-phosphate <-> NADH + H+ + 1,3-Bisphospho-D-glycerate  (cytosol_0)
   Genes: GAPC2 [AT1G13440.1] or GAPCP-2 [AT1G16300.1] or GAPA [AT3G26650.1] or GAPCP-1 [AT1G79530.1] or GAPB [AT1G42970.1] or GAPC1 [AT3G04120.1] or GAPA-2 [AT1G12900.1]

22. 2-Phospho-D-glycerate 2,3-phosphomutase (rxn01106_d0), EC 5.4.2.1, 5.4.2.11, 5.4.2.12
   2-Phospho-D-glycerate <-> 3-Phosphoglycerate  (stroma_0)
   Genes: AT1G22170 [AT1G22170.1] or PGM [AT1G78050.1]

23. ATP:3-phospho-D-glycerate 1-phosphotransferase (rxn01100_d0), EC 2.7.2.3
   ATP + 3-Phosphoglycerate <-> ADP + 1,3-Bisphospho-D-glycerate  (stroma_0)
   Genes: PGK1 [AT3G12780.1] or PGK [AT1G79550.1] or AT1G56190 [AT1G56190.1]

24. D-Glyceraldehyde-3-phosphate:NAD+ oxidoreductase(phosphorylating) (rxn00781_d0), EC 1.2.1.12, 1.2.1.59
   NAD + Phosphate + Glyceraldehyde3-phosphate <-> NADH + H+ + 1,3-Bisphospho-D-glycerate  (stroma_0)
   Genes: GAPC2 [AT1G13440.1] or GAPCP-2 [AT1G16300.1] or GAPA [AT3G26650.1] or GAPCP-1 [AT1G79530.1] or GAPB [AT1G42970.1] or GAPC1 [AT3G04120.1] or GAPA-2 [AT1G12900.1]

25. D-Glyceraldehyde-3-phosphate:NADP+ oxidoreductase(phosphorylating) (rxn00782_d0), EC 1.2.1.13, 1.2.1.59
   NADP + Phosphate + Glyceraldehyde3-phosphate <-> NADPH + H+ + 1,3-Bisphospho-D-glycerate  (stroma_0)
   Genes: (GAPA [AT3G26650.1] or GAPB [AT1G42970.1] or GAPA-2 [AT1G12900.1]) or (CP12-3 [AT1G76560.1] or CP12-1 [AT2G47400.1] or CP12-2 [AT3G62410.1])

26. ATP beta D glucose 6 phosphotransferase m0 (rxn01169_m0), EC 2.7.1.1, 2.7.1.2
   ATP + beta-D-Glucose -> ADP + H+ + beta-D-Glucose 6-phosphate  (mitochondria_0)
   Genes: HXK1 [AT4G29130.1] or HXK2 [AT2G19860.1] or ATHXK4 [AT3G20040.1] or HKL1 [AT1G50460.1]

27. beta-D-Glucose 6-phosphate ketol-isomerase (rxn02380_d0), EC 5.3.1.9
   beta-D-Glucose 6-phosphate <-> D-fructose-6-phosphate  (stroma_0)
   Genes: PGI1 [AT4G24620.1] or AT5G42740 [AT5G42740.1]

28. ATP:alpha-D-glucose 6-phosphotransferase (rxn15249_m0), EC 2.7.1.1, 2.7.1.2
   ATP + ALPHA-D-GLUCOSE -> ADP + H+ + 6-O-phosphonato-alpha-D-glucopyranose  (mitochondria_0)
   Genes: HXK1 [AT4G29130.1] or HXK2 [AT2G19860.1] or ATHXK4 [AT3G20040.1] or HKL1 [AT1G50460.1]

29. phosphoglucose mutase (rxn20583_c0), EC 5.4.2.2
   Glucose-1-phosphate <-> 6-O-phosphonato-alpha-D-glucopyranose  (cytosol_0)
   Genes: PGM [AT5G51820.1] or PGM2 [AT1G70730.3] or PGM3 [AT1G23190.1]

30. alpha-D-Glucose 6-phosphate phosphohydrolase (rxn15250_c0), EC 3.1.3.9
   H2O + 6-O-phosphonato-alpha-D-glucopyranose <-> Phosphate + ALPHA-D-GLUCOSE  (cytosol_0)
   Genes: AT2G25870 [AT2G25870.1] or AT2G38740 [AT2G38740.1]

31. alpha D Glucose 6 phosphate ketol isomerase (rxn15364_c0), EC 5.3.1.9
   6-O-phosphonato-alpha-D-glucopyranose <-> 6-O-phosphonato-beta-D-fructofuranose  (cytosol_0)
   Genes: PGI1 [AT4G24620.1] or AT5G42740 [AT5G42740.1]

32. ATP D fructose 6 phosphate 1 phosphotransferase (rxn15493_c0), EC 2.7.1.11
   ATP + 6-O-phosphonato-beta-D-fructofuranose -> ADP + H+ + 1,6-di-O-phosphonato-beta-D-fructofuranose  (cytosol_0)
   Genes: PFK6 [AT4G32840.1] or PFK7 [AT5G56630.1] or PFK2 [AT5G47810.1] or PFK4 [AT5G61580.1] or PFK1 [AT4G29220.1] or PFK3 [AT4G26270.1] or PFK5 [AT2G22480.1]

33. beta D fructose 1 6 bisphosphate D glyceraldehyde 3 phosphate lyase glycerone phosphate forming (rxn15116_c0), EC 4.1.2.13
   1,6-di-O-phosphonato-beta-D-fructofuranose <-> Glycerone-phosphate + Glyceraldehyde3-phosphate  (cytosol_0)
   Genes: FBA4 [AT5G03690.1] or FBA7 [AT4G26520.1] or FBA8 [AT3G52930.1] or FBA6 [AT2G36460.1] or FBA1 [AT2G21330.1] or FBA5 [AT4G26530.1] or PDE345 [AT2G01140.1] or FBA2 [AT4G38970.1]

34. D glyceraldehyde 3 phosphate aldose ketose isomerase (rxn00747_c0), EC 5.3.1.1
   Glyceraldehyde3-phosphate <-> Glycerone-phosphate  (cytosol_0)
   Genes: TPI [AT3G55440.1] or TIM [AT2G21170.1]

35. D-glyceraldehyde 3-phosphate:NADP+ oxidoreductase (rxn00779_c0), EC 1.2.1.9
   H2O + NADP + Glyceraldehyde3-phosphate -> NADPH + 2 H+ + 3-Phosphoglycerate  (cytosol_0)
   Genes: ALDH11A3 [AT2G24270.4]

36. beta D Fructose 1 6 bisphosphate 1 phosphohydrolase (rxn15494_c0), EC 3.1.3.11
   H2O + 1,6-di-O-phosphonato-beta-D-fructofuranose <-> Phosphate + 6-O-phosphonato-beta-D-fructofuranose  (cytosol_0)
   Genes: HCEF1 [AT3G54050.1] or FBP [AT1G43670.1] or AT5G64380 [AT5G64380.1]

37. glucose-6-phosphate isomerase, putative (rxn31240_c0), EC 5.1.3.15
   6-O-phosphonato-alpha-D-glucopyranose <-> beta-D-Glucose 6-phosphate  (cytosol_0)
   Genes: unknown gene

38. beta-D-Glucose 6-phosphate ketol-isomerase (rxn02380_c0), EC 5.3.1.9
   beta-D-Glucose 6-phosphate <-> D-fructose-6-phosphate  (cytosol_0)
   Genes: PGI1 [AT4G24620.1] or AT5G42740 [AT5G42740.1]

39. phosphoglucose mutase d0 (rxn20583_d0), EC 5.4.2.2
   Glucose-1-phosphate <-> 6-O-phosphonato-alpha-D-glucopyranose  (stroma_0)
   Genes: PGM [AT5G51820.1] or PGM2 [AT1G70730.3] or PGM3 [AT1G23190.1]

40. alpha-D-Glucose 6-phosphate phosphohydrolase (rxn15250_d0), EC 3.1.3.9
   H2O + 6-O-phosphonato-alpha-D-glucopyranose <-> Phosphate + ALPHA-D-GLUCOSE  (stroma_0)
   Genes: AT2G25870 [AT2G25870.1] or AT2G38740 [AT2G38740.1]

41. alpha D Glucose 6 phosphate ketol isomerase d0 (rxn15364_d0), EC 5.3.1.9
   6-O-phosphonato-alpha-D-glucopyranose <-> 6-O-phosphonato-beta-D-fructofuranose  (stroma_0)
   Genes: PGI1 [AT4G24620.1] or AT5G42740 [AT5G42740.1]

42. ATP D fructose 6 phosphate 1 phosphotransferase d0 (rxn15493_d0), EC 2.7.1.11
   ATP + 6-O-phosphonato-beta-D-fructofuranose -> ADP + H+ + 1,6-di-O-phosphonato-beta-D-fructofuranose  (stroma_0)
   Genes: PFK6 [AT4G32840.1] or PFK7 [AT5G56630.1] or PFK2 [AT5G47810.1] or PFK4 [AT5G61580.1] or PFK1 [AT4G29220.1] or PFK3 [AT4G26270.1] or PFK5 [AT2G22480.1]

43. beta D fructose 1 6 bisphosphate D glyceraldehyde 3 phosphate lyase glycerone phosphate forming d0 (rxn15116_d0), EC 4.1.2.13
   1,6-di-O-phosphonato-beta-D-fructofuranose <-> Glycerone-phosphate + Glyceraldehyde3-phosphate  (stroma_0)
   Genes: FBA4 [AT5G03690.1] or FBA7 [AT4G26520.1] or FBA8 [AT3G52930.1] or FBA6 [AT2G36460.1] or FBA1 [AT2G21330.1] or FBA5 [AT4G26530.1] or PDE345 [AT2G01140.1] or FBA2 [AT4G38970.1]

44. D glyceraldehyde 3 phosphate aldose ketose isomerase d0 (rxn00747_d0), EC 5.3.1.1
   Glyceraldehyde3-phosphate <-> Glycerone-phosphate  (stroma_0)
   Genes: TPI [AT3G55440.1] or TIM [AT2G21170.1]

45. beta D Fructose 1 6 bisphosphate 1 phosphohydrolase d0 (rxn15494_d0), EC 3.1.3.11
   H2O + 1,6-di-O-phosphonato-beta-D-fructofuranose <-> Phosphate + 6-O-phosphonato-beta-D-fructofuranose  (stroma_0)
   Genes: HCEF1 [AT3G54050.1] or FBP [AT1G43670.1] or AT5G64380 [AT5G64380.1]

Genes: IAR4, E1 ALPHA, PDH-E1 ALPHA, PDH-E1 BETA, MAB1, AT2G34590, AT3G25960, AT5G56350, AT5G08570, AT3G55810, PKP-BETA1, PKP-ALPHA, AT3G52990, AT3G04050, PKp3, AT5G63680, AT2G36580, AT3G55650, AT4G26390, ACS, PCK2, PCK1, ENO1, LOS2, ENOC, AT4G17260, ALDH3H1, ALDH2B7, ALDH3F1, ALDH2B4, ALDH7B4, ALDH3I1, CAD5, ELI3-1, CAD2, ADH1, CAD1, CAD9, ELI3-2, ATCAD4, CAD3, CAD6, TPI, TIM, ALDH11A3, GAPC2, GAPCP-2, GAPA, GAPCP-1, GAPB, GAPC1, GAPA-2, CP12-3, CP12-1, CP12-2, PGK1, PGK, AT1G56190, AT3G30841, iPGAM1, iPGAM2, AT4G09520, AT1G22170, PGM, HXK1, HXK2, ATHXK4, HKL1, PGI1, AT5G42740, FBA4, FBA7, FBA8, FBA6, FBA1, FBA5, PDE345, FBA2, AT2G25870, AT2G38740, PFK6, PFK7, PFK2, PFK4, PFK1, PFK3, PFK5, HCEF1, FBP, AT5G64380, PGM2, PGM3